A KEGG organism pathway
Organism: Nocardioides sp. Arc9.136 (Prokaryotes > Bacteria > Actinomycetota > Nocardioides)
Genes are placed on KEGG's reference pathway by orthology. The organism may not use every step.
Only part of this genome's gene assignments is listed here.

Reactions:
  5-Aminopentanoate <=> 5-Oxopentanoate. 5-Aminopentanoate + 2-Oxoglutarate <=> 5-Oxopentanoate + L-Glutamate (R02274, EC 2.6.1.48). Catalysed by 4-aminobutyrate aminotransferase / (S)-3-amino-2-methylpropionate transaminase / 5-aminovalerate transaminase: gabT (OSR43_00710), gabT (OSR43_12930).
  (S)-2-Hydroxyglutarate => 2-Oxoglutarate. (S)-2-Hydroxyglutarate + Quinone <=> 2-Oxoglutarate + Hydroquinone (R12217, EC 1.1.5.13). Catalysed by (S)-2-hydroxyglutarate dehydrogenase: lhgO (OSR43_00165).
  Glutaryl-CoA => Crotonoyl-CoA. Glutaryl-CoA + Electron-transferring flavoprotein <=> Crotonoyl-CoA + Reduced electron-transferring flavoprotein + CO2 (R02488, EC 1.3.8.6). Catalysed by glutaryl-CoA dehydrogenase: OSR43_00725.
  Crotonoyl-CoA => (S)-3-Hydroxybutanoyl-CoA. (S)-3-Hydroxybutanoyl-CoA <=> Crotonoyl-CoA + H2O (R03026, EC 4.2.1.17). Catalysed by enoyl-CoA hydratase: OSR43_13480, OSR43_15760; 3-hydroxyacyl-CoA dehydrogenase / enoyl-CoA hydratase / 3-hydroxybutyryl-CoA epimerase: OSR43_20540.
  (S)-3-Hydroxybutanoyl-CoA <=> Acetoacetyl-CoA. (S)-3-Hydroxybutanoyl-CoA + NAD+ <=> Acetoacetyl-CoA + NADH + H+ (R01975, EC 1.1.1.35). Catalysed by 3-hydroxyacyl-CoA dehydrogenase / enoyl-CoA hydratase / 3-hydroxybutyryl-CoA epimerase: OSR43_20540.
  Acetoacetyl-CoA => Acetyl-CoA. 2 Acetyl-CoA <=> CoA + Acetoacetyl-CoA (R00238, EC 2.3.1.9). Catalysed by acetyl-CoA C-acetyltransferase: OSR43_06375, OSR43_08970, OSR43_09720, OSR43_14815, OSR43_15490, OSR43_20545, OSR43_20765.
  L-Lysine <=> D-Lysine (R00460, EC 5.1.1.10). Catalysed by amino-acid racemase: OSR43_18465, OSR43_19510.
  Enzyme N6-(dihydrolipoyl)lysine => Enzyme N6-(lipoyl)lysine. Enzyme N6-(dihydrolipoyl)lysine + NAD+ <=> Enzyme N6-(lipoyl)lysine + NADH + H+ (R07618, EC 1.8.1.4). Catalysed by dihydrolipoyl dehydrogenase: lpdA (OSR43_13020), lpdA (OSR43_16750).
  4-Trimethylammoniobutanal => 4-Trimethylammoniobutanoate. 4-Trimethylammoniobutanal + NAD+ + H2O <=> 4-Trimethylammoniobutanoate + NADH + H+ (R03283, EC 1.2.1.3). Catalysed by aldehyde dehydrogenase (NAD+): OSR43_02455, OSR43_15415, OSR43_17390.

This pathway is Lysine degradation - Nocardioides sp. Arc9.136.
KEGG pathway nocr00310
Class: Metabolism > Amino acid metabolism
